MGYG000314960.gff (ParkinsonLab/ChickenGIT_modeling): Bifidobacterium shunt
Organism: an organism or community that the file does not name
16 reactions and 7 genes.

1. ATP:acetate phosphotransferase (rxn00225_c0), EC 2.7.2.1
   ATP + Acetate ⇌ ADP + Acetylphosphate  (cytosol)
   Genes: MGYG000314960_26_14257_13091

2. 2-phospho-D-glycerate hydro-lyase (phosphoenolpyruvate-forming) (rxn00459_c0), EC 4.2.1.11
   2-Phospho-D-glycerate ⇌ H2O + Phosphoenolpyruvate  (cytosol)
   Genes: MGYG000314960_35_6461_7675

3. 2-Phospho-D-glycerate 2,3-phosphomutase (rxn01106_c0), EC 5.4.2.12
   2-Phospho-D-glycerate ⇌ 3-Phosphoglycerate  (cytosol)
   Genes: MGYG000314960_8_28175_26700

4. ATP:3-phospho-D-glycerate 1-phosphotransferase (rxn01100_c0), EC 2.7.2.3
   ATP + 3-Phosphoglycerate ⇌ ADP + 1,3-Bisphospho-D-glycerate  (cytosol)
   Genes: MGYG000314960_8_31871_30747

5. D-Glyceraldehyde-3-phosphate:NAD+ oxidoreductase(phosphorylating) (rxn00781_c0), EC 1.2.1.12
   Phosphate + NAD + Glyceraldehyde3-phosphate ⇌ H+ + NADH + 1,3-Bisphospho-D-glycerate  (cytosol)
   Genes: MGYG000314960_8_36525_35548

6. 3-Phospho-D-erythronate hydro-lyase (rxn02936_c0), EC 4.2.1.11
   3-Phospho-D-erythronate ⇌ H2O + Phosphoenol-4-deoxy-3-tetrulosonate  (cytosol)
   Genes: MGYG000314960_35_6461_7675

7. D-Fructose 6-phosphate:D-glyceraldehyde-3-phosphate glycolaldehyde transferase (rxn00785_c0), EC 2.2.1.1
   D-fructose-6-phosphate + Glyceraldehyde3-phosphate ⇌ D-Xylulose5-phosphate + D-Erythrose4-phosphate  (cytosol)
   Genes: MGYG000314960_27_15815_17785

8. D-Xylulose 5-phosphate D-glyceraldehyde-3-phosphate-lyase (adding phosphate; acetyl-phosphate-forming) (rxn01187_c0), EC 4.1.2.9
   Phosphate + D-Xylulose5-phosphate → H2O + Acetylphosphate + Glyceraldehyde3-phosphate  (cytosol)
   Genes: MGYG000314960_4_54146_55999

9. Sedoheptulose-7-phosphate:D-glyceraldehyde-3-phosphate glycolaldehyde transferase (rxn01200_c0), EC 2.2.1.1
   Glyceraldehyde3-phosphate + Sedoheptulose7-phosphate ⇌ ribose-5-phosphate + D-Xylulose5-phosphate  (cytosol)
   Genes: MGYG000314960_27_15815_17785

10. sedoheptulose-7-phosphate:D-glyceraldehyde-3-phosphate glycolaldehydetransferase (rxn04443_c0), EC 2.2.1.1
   ribose-5-phosphate + Aminofructose 6-phosphate ⇌ Sedoheptulose7-phosphate + Iminoerythrose 4-phosphate  (cytosol)
   Genes: MGYG000314960_27_15815_17785

11. D-Sedoheptulose-7-phosphate:thiamin diphosphate glycolaldehydetransferase (rxn04678_c0), EC 2.2.1.1
   Sedoheptulose7-phosphate + TPP ⇌ ribose-5-phosphate + 2-(1,2-Dihydroxyethyl)-TPP  (cytosol)
   Genes: MGYG000314960_27_15815_17785

12. D-xylulose-5-phosphate:thiamin diphosphate glycolaldehydetransferase (rxn04676_c0), EC 2.2.1.1
   D-Xylulose5-phosphate + TPP ⇌ Glyceraldehyde3-phosphate + 2-(1,2-Dihydroxyethyl)-TPP  (cytosol)
   Genes: MGYG000314960_27_15815_17785

13. Sedoheptulose-7-phosphate:D-glyceraldehyde-3-phosphate glycolaldehyde transferase (rxn15228_c0), EC 2.2.1.1
   Glyceraldehyde3-phosphate + Sedoheptulose7-phosphate ⇌ D-Xylulose5-phosphate + alpha-D-Ribose 5-phosphate  (cytosol)
   Genes: MGYG000314960_27_15815_17785

14. beta-D-Fructose 6-phosphate:D-glyceraldehyde-3-phosphate glycolaldehyde transferase (rxn15271_c0), EC 2.2.1.1
   Glyceraldehyde3-phosphate + 6-O-phosphonato-beta-D-fructofuranose ⇌ D-Xylulose5-phosphate + D-Erythrose4-phosphate  (cytosol)
   Genes: MGYG000314960_27_15815_17785

15. sedoheptulose-7-phosphate:D-glyceraldehyde-3-phosphate glycolaldehydetransferase (rxn15630_c0), EC 2.2.1.1
   Aminofructose 6-phosphate + alpha-D-Ribose 5-phosphate ⇌ Sedoheptulose7-phosphate + Iminoerythrose 4-phosphate  (cytosol)
   Genes: MGYG000314960_27_15815_17785

16. D-Sedoheptulose-7-phosphate:thiamin diphosphate glycolaldehydetransferase (rxn15640_c0), EC 2.2.1.1
   Sedoheptulose7-phosphate + TPP ⇌ 2-(1,2-Dihydroxyethyl)-TPP + alpha-D-Ribose 5-phosphate  (cytosol)
   Genes: MGYG000314960_27_15815_17785

Genes: MGYG000314960_26_14257_13091, MGYG000314960_35_6461_7675, MGYG000314960_8_36525_35548, MGYG000314960_27_15815_17785, MGYG000314960_8_31871_30747, MGYG000314960_8_28175_26700, MGYG000314960_4_54146_55999